One subsystem of KBase model GCF_001029265.1, a genome-scale metabolic model of Spiroplasma eriocheiris: 13 reactions and 4 genes.
The model file names no subsystems; reactions are grouped by the subsystem or pathway that their identifiers have in BiGG, VMH, KEGG or MetaCyc, so a group may be only a fragment of its pathway.

reaction | equation | compartment | EC | gene rule | PMID
CoA:apo-[acyl-carrier-protein] pantetheinephosphotransferase | CoA + apo-ACP ⇌ Adenosine 3-5-bisphosphate + ACP | cytosol | 2.7.8.-, 2.7.8.7 | SERIO_RS03685 | -
acyl carrier protein synthase, mitochondrial | Adenosine 3-5-bisphosphate + 2 H+ + Phosphopantetheine → H2O + CoA | cytosol | - | - | -
2,3-Dihydroxy-3-methylbutanoate:NADP+ oxidoreductase (isomerizing) | NADPH + H+ + ALCTT → NADP + 2,3-Dihydroxy-isovalerate | cytosol | 1.1.1.86 | - | -
2,3-Dihydroxy-3-methylbutanoate hydro-lyase | 2,3-Dihydroxy-isovalerate → H2O + 3-Methyl-2-oxobutanoate | cytosol | 4.2.1.9 | - | -
5,10-Methylenetetrahydrofolate:3-methyl-2-oxobutanoate hydroxymethyltransferase | H2O + 3-Methyl-2-oxobutanoate + 5-10-Methylenetetrahydrofolate → Tetrahydrofolate + 2-Dehydropantoate | cytosol | 2.1.2.11 | - | -
(R)-Pantoate:NADP+ 2-oxidoreductase | NADPH + H+ + 2-Dehydropantoate → NADP + Pantoate | cytosol | 1.1.1.169 | - | -
Pantothenate amidohydrolase | beta-Alanine + Pantoate → H2O + PAN | cytosol | 3.5.1.22 | - | -
ATP:pantothenate 4'-phosphotransferase | ATP + PAN ⇌ ADP + H+ + 4-phosphopantothenate | cytosol | 2.7.1.33 | SERIO_RS03930 | -
(R)-4'-Phosphopantothenate:L-cysteine ligase | CTP + L-Cysteine + 4-phosphopantothenate → PPi + CMP + 2 H+ + (R)-4'-Phosphopantothenoyl-L-cysteine | cytosol | 6.3.2.5 | SERIO_RS03935 | -
N-[(R)-4'-Phosphopantothenoyl]-L-cysteine carboxy-lyase | H+ + (R)-4'-Phosphopantothenoyl-L-cysteine → CO2 + Phosphopantetheine | cytosol | 4.1.1.36 | SERIO_RS03935 | -
ATP:pantetheine-4'-phosphate adenylyltransferase | ATP + Phosphopantetheine ⇌ PPi + Dephospho-CoA | cytosol | 2.7.7.3 | SERIO_RS01305 | -
ATP:dephospho-CoA 3'-phosphotransferase | ATP + Dephospho-CoA → ADP + CoA + H+ | cytosol | 2.7.1.24 | - | -
(R)-4'-Phosphopantothenate:L-cysteine ligase | ATP + L-Cysteine + 4-phosphopantothenate → PPi + AMP + 2 H+ + (R)-4'-Phosphopantothenoyl-L-cysteine | cytosol | 6.3.2.5, 6.3.2.51 | SERIO_RS03935 | -

Genes: SERIO_RS03935, SERIO_RS01305, SERIO_RS03685, SERIO_RS03930

Subsystem: Pantothenate and CoA biosynthesis